Mycoplasma_pulmonis_UAB_CTIP_SEED_model (yw595/SEED): Amino sugar and nucleotide sugar metabolism
Organism: Mycoplasmopsis pulmonis UAB CTIP
3 reactions and 1 gene.
The model file names no subsystems; reactions are grouped by the subsystem or pathway that their identifiers have in BiGG, VMH, KEGG or MetaCyc, so a group may be only a fragment of its pathway.

1. UDP-N-acetyl-D-glucosamine 2-epimerase, EC 5.1.3.14
   H2O + UDP-N-acetylglucosamine ⇌ UDP + N-Acetyl-D-mannosamine  (cytosol)
   Genes: GAPFILLING

2. ATP:N-acyl-D-mannosamine 6-phosphotransferase, EC 2.7.1.60
   ATP + N-Acetyl-D-mannosamine ⇌ ADP + N-Acetylmannosamine 6-phosphate  (cytosol)
   Genes: GAPFILLING

3. UDP-N-acetyl-D-glucosamine 4-epimerase, EC 5.1.3.7
   UDP-N-acetylglucosamine ⇌ UDP-N-acetyl-D-galactosamine  (cytosol)
   Genes: GAPFILLING